One subsystem of KBase model GCF_000018605.1, a genome-scale metabolic model of Petrotoga mobilis SJ95: 13 reactions and 13 genes.
The model file names no subsystems; reactions are grouped by the subsystem or pathway that their identifiers have in BiGG, VMH, KEGG or MetaCyc, so a group may be only a fragment of its pathway.

- H2O + N-Acetyl-D-glucosamine 6-phosphate <-> Acetate + D-Glucosamine phosphate in the cytosol. N-Acetyl-D-glucosamine-6-phosphate amidohydrolase (EC 3.5.1.25), encoded by PMOB_RS07980.
- H2O + D-Glucosamine phosphate -> NH3 + D-fructose-6-phosphate in the cytosol. D-glucosamine-6-phosphate aminohydrolase (ketol isomerizing) (EC 3.5.99.6), encoded by PMOB_RS07985.
- D-Glucosamine1-phosphate <-> D-Glucosamine phosphate in the cytosol. D-Glucosamine 1-phosphate 1,6-phosphomutase (EC 5.4.2.10), encoded by PMOB_RS00150.
- N-Acetyl-D-glucosamine 6-phosphate <-> N-Acetylmannosamine 6-phosphate in the cytosol. N-Acetyl-D-glucosamine 6-phosphate 2-epimerase (EC 5.1.3.9), encoded by PMOB_RS10175.
- NADP + UDP-MurNAc <-> NADPH + H+ + UDP-N-acetylglucosamine enolpyruvate in the cytosol. UDP-N-acetylmuramate:NADP+ oxidoreductase (EC 1.1.1.158, 1.3.1.98), encoded by PMOB_RS05040.
- UDP-N-acetylglucosamine + Phosphoenolpyruvate <-> Phosphate + UDP-N-acetylglucosamine enolpyruvate in the cytosol. Phosphoenolpyruvate:UDP-N-acetyl-D-glucosamine 1-carboxyvinyl-transferase (EC 2.5.1.7), encoded by PMOB_RS00275.
- H2O + Chitobiose -> 2 N-Acetyl-D-glucosamine in the cytosol. chitobiose N-acetylglucosaminohydrolase (EC 3.2.1.52), encoded by PMOB_RS02495.
- Acetyl-CoA + D-Glucosamine1-phosphate -> CoA + H+ + N-Acetyl-D-glucosamine1-phosphate in the cytosol. Acetyl-CoA:D-glucosamine-1-phosphate N-acetyltransferase (EC 2.3.1.157), encoded by PMOB_RS07465.
- UTP + N-Acetyl-D-glucosamine1-phosphate <-> PPi + UDP-N-acetylglucosamine in the cytosol. UTP:N-acetyl-alpha-D-glucosamine-1-phosphate uridylyltransferase (EC 2.7.7.23), encoded by PMOB_RS07465.
- H2O + UDP-N-acetylglucosamine -> UDP + N-Acetyl-D-mannosamine in the cytosol. UDP-N-acetyl-D-glucosamine 2-epimerase (EC 3.2.1.183, 5.1.3.14), encoded by PMOB_RS00620 and PMOB_RS06600 and PMOB_RS06640.
- UDP-N-acetylglucosamine <-> UDP-N-acetyl-D-galactosamine in the cytosol. UDP-N-acetyl-D-glucosamine 4-epimerase (EC 5.1.3.2, 5.1.3.7), encoded by PMOB_RS06775 and PMOB_RS05480.
- UDP-N-acetylglucosamine <-> UDP-N-acetyl-D-mannosamine in the cytosol. UDP-N-acetyl-D-glucosamine 2-epimerase (EC 5.1.3.14), encoded by PMOB_RS00620 and PMOB_RS06600 and PMOB_RS06640.
- N-Acetyl-D-glucosamine 6-phosphate -> N-Acetyl-D-glucosamine1-phosphate in the cytosol. N-Acetyl-D-glucosamine 1-phosphate 1,6-phosphomutase (EC 5.4.2.3), no gene assigned.

Subsystem: Amino sugar and nucleotide sugar metabolism